MetaCyc:L-citrulline degradation in an organism or community that the file does not name
Subsystem of Model Exported from COBRA Toolbox (emilpaulitz/PCM), a genome-scale metabolic model of an organism or community that the file does not name. It holds 6 reactions and 3 genes.

- Adenosine 5-triphosphate + Carbamate + 3.20553 prot_G00340 -> Adenosine 5-diphosphate + H+, proton + Carbamoyl phosphate in the chloroplast. ATP:carbamate phosphotransferase (EC 6.3.5.5), encoded by ATIshikawa_1G36730.
- Adenosine 5-diphosphate + H+, proton + Carbamoyl phosphate + 3.20553 prot_G00340 -> Adenosine 5-triphosphate + Carbamate in the chloroplast. ATP:carbamate phosphotransferase (reversible) (EC 6.3.5.5), encoded by ATIshikawa_1G36730.
- Adenosine 5-triphosphate + Carbamate + 1.25706 prot_G00783 -> Adenosine 5-diphosphate + H+, proton + Carbamoyl phosphate in the chloroplast. ATP:carbamate phosphotransferase (EC 6.3.5.5), encoded by ATIshikawa_3G36680.
- Adenosine 5-diphosphate + H+, proton + Carbamoyl phosphate + 1.25706 prot_G00783 -> Adenosine 5-triphosphate + Carbamate in the chloroplast. ATP:carbamate phosphotransferase (reversible) (EC 6.3.5.5), encoded by ATIshikawa_3G36680.
- L-Ornithine + Carbamoyl phosphate + 0.0126741 prot_G00318 -> Orthophosphate + L-Citrulline in the chloroplast. Carbamoyl-phosphate:L-ornithine carbamoyltransferase (EC 2.1.3.3), encoded by ATIshikawa_1G67580.
- Orthophosphate + L-Citrulline + 0.105617 prot_G00318 -> L-Ornithine + Carbamoyl phosphate in the chloroplast. Carbamoyl-phosphate:L-ornithine carbamoyltransferase (reversible) (EC 2.1.3.3), encoded by ATIshikawa_1G67580.